Fructose and mannose metabolism in Lactobacillus jensenii IM59
Subsystem of Lactobacillus jensenii IM59 (Tjmoutinho/Lactobacillus), a genome-scale metabolic model of Lactobacillus jensenii IM59. It holds 7 reactions and 7 genes.
The model file names no subsystems; reactions are grouped by the subsystem or pathway that their identifiers have in BiGG, VMH, KEGG or MetaCyc, so a group may be only a fragment of its pathway.

1. ATP:6-deoxy-L-galactose 1-phosphotransferase (rxn02262_c), EC 2.7.1.52
   ATP + L-Fucose ⇌ ADP + H+ + L-Fucose 1-phosphate  (cytosol)
   Genes: 1434655_._3_._peg_._1359

2. ATP:D-fructose 1-phosphotransferase (rxn00627_c), EC 2.7.1.3
   ATP + D-Fructose ⇌ ADP + H+ + D-fructose-1-phosphate  (cytosol)
   Genes: 1434655_._3_._peg_._861

3. ATP:D-fructose-1-phosphate 6-phosphotransferase (rxn01492_c), EC 2.7.1.56
   ATP + D-fructose-1-phosphate ⇌ ADP + H+ + D-fructose-1,6-bisphosphate  (cytosol)
   Genes: 1434655_._3_._peg_._1359 or 1434655_._3_._peg_._1290

4. D-Fructose 1-phosphate D-glyceraldehyde-3-phosphate-lyase (rxn01870_c), EC 4.1.2.13
   D-fructose-1-phosphate ⇌ Glycerone-phosphate + D-Glyceraldehyde  (cytosol)
   Genes: 1434655_._3_._peg_._397

5. L-Rhamnulose-1-phosphate lactaldehyde-lyase (rxn01621_c), EC 4.1.2.19
   L-Rhamnulose 1-phosphate ⇌ Glycerone-phosphate + L-Lactaldehyde  (cytosol)
   Genes: 1434655_._3_._peg_._1216

6. ATP:D-glyceraldehyde 3-phosphotransferase (rxn00780_c), EC 2.7.1.28
   ATP + D-Glyceraldehyde ⇌ ADP + H+ + Glyceraldehyde3-phosphate  (cytosol)
   Genes: 1434655_._3_._peg_._644

7. D-Mannose 6-phosphate 1,6-phosphomutase (rxn01329_c), EC 5.4.2.8
   D-mannose-6-phosphate ⇌ D-Mannose1-phosphate  (cytosol)
   Genes: 1434655_._3_._peg_._738

Genes: 1434655_._3_._peg_._644, 1434655_._3_._peg_._1359, 1434655_._3_._peg_._1290, 1434655_._3_._peg_._861, 1434655_._3_._peg_._397, 1434655_._3_._peg_._1216, 1434655_._3_._peg_._738